One subsystem of AGORA2 Staphylococcus epidermidis VCU126, a genome-scale metabolic model of Staphylococcus epidermidis VCU126, version 2.01: 29 reactions and 28 genes.

1. 4-amino-4-deoxychorismate synthase, EC 2.6.1.85
   chorismate + L-glutamine -> 4-amino-4-deoxychorismate + L-glutamate  (cytosol)
   Genes: 904342.3.293_22.peg or 904342.3.294_21.peg

2. 4-aminobenzoate synthase, EC 4.1.3.38
   4-amino-4-deoxychorismate -> 4-Aminobenzoate + H+ + Pyruvate  (cytosol)
   Genes: 904342.3.292.peg

3. dihydropteroate synthase, EC 2.5.1.15
   2-Amino-4-hydroxy-6-hydroxymethyl-7,8-dihydropteridine + 4-Aminobenzoate -> Dihydropteroate + H2O  (cytosol)
   Genes: (WP_002485994.1 or SEVCU126_RS05055) or WP_002456189.1

4. dihydrofolate synthase, EC 6.3.2.12
   ATP + Dihydropteroate + L-glutamate -> ADP + 7,8-Dihydrofolate + H+ + phosphate  (cytosol)
   Genes: 904342.3.594_11_19.peg

5. dihydrofolate reductase, EC 1.5.1.3
   7,8-Dihydrofolate + NADP+ <-> Folate + NADPH  (cytosol)
   Genes: SEVCU126_RS07000

6. Dihydrofolate Reductase, EC 1.5.1.3
   7,8-Dihydrofolate + H+ + NADPH <-> NADP+ + 5,6,7,8-Tetrahydrofolate  (cytosol)
   Genes: 904342.3.844_12.peg

7. 5-Formyltetrahydrofolate:L-glutamate N-formiminotransferase
   5-formyltetrahydrofolate(2-) + L-glutamate <-> H+ + N-Formyl-L-glutamate + 5,6,7,8-Tetrahydrofolate  (cytosol)
   Genes: SEVCU126_RS05655 or WP_002446256.1

8. TetrahydrofolateL-glutamate gamma-ligase (ADP-forming), EC 6.3.2.17
   ATP + L-glutamate + 5,6,7,8-Tetrahydrofolate -> ADP + H+ + phosphate + Tetrahydrofolyl-[Glu](2)  (cytosol)
   Genes: 904342.3.594_11_19.peg

9. Formate-Tetrahydrofolate Ligase, EC 6.3.2.17
   ATP + Formate + 5,6,7,8-Tetrahydrofolate -> 10-Formyltetrahydrofolate + ADP + phosphate  (cytosol)
   Genes: SEVCU126_RS03410 or EQW00_RS05655 [WP_002440219.1]

10. Folylpolyglutamate Synthetase (10Fthf), EC 6.3.2.17
   10-Formyltetrahydrofolate + ATP + 4 L-glutamate -> 10-formyltetrahydrofolate-[Glu](5) + ADP + 3 H2O + H+ + phosphate  (cytosol)
   Genes: SEVCU126_RS08210 and SEVCU126_RS08210

11. Methenyltetrahydrofolate Cyclohydrolase, EC 3.5.4.9
   H2O + 5,10-Methenyltetrahydrofolate <-> 10-Formyltetrahydrofolate + H+  (cytosol)
   Genes: (EQW00_RS05655 [WP_002440219.1] or SEVCU126_RS03410) or (SEVCU126_RS02425 and SEVCU126_RS02425)

12. Glutamate formiminotransferase (EC 2.1.2.5) @ Glutamate formyltransferase
   5-Formiminotetrahydrofolate + L-glutamate <-> N-Formimidoyl-L-glutamate + H+ + 5,6,7,8-Tetrahydrofolate  (cytosol)
   Genes: SEVCU126_RS05655 or WP_002446256.1

13. Glycine Cleavage System, EC 2.1.2.10
   Glycine + NAD+ + 5,6,7,8-Tetrahydrofolate -> CO2 + 5,10-Methylenetetrahydrofolate + NADH + Ammonium  (cytosol)
   Genes: SEVCU126_RS02380 or purN [WP_001831672.1]

14. methylenetetrahydrofolate reductase NADPH2, EC 1.5.1.20
   5-Methyltetrahydrofolate + NADP+ <-> 2 H+ + 5,10-Methylenetetrahydrofolate + NADPH  (cytosol)
   Genes: SEVCU126_RS06710

15. Methylenetetrahydrofolate Dehydrogenase (NADP), EC 1.5.1.5
   5,10-Methylenetetrahydrofolate + NADP+ <-> 5,10-Methenyltetrahydrofolate + NADPH  (cytosol)
   Genes: SEVCU126_RS02425 and SEVCU126_RS02425

16. aminomethyltransferase
   5-formyltetrahydrofolate(2-) + H+ <-> H2O + 5,10-Methenyltetrahydrofolate  (cytosol)
   Genes: purN [WP_001831672.1] or SEVCU126_RS02380

17. rxn03005
   N2-Formyl-N1-(5-phospho-D-ribosyl)glycinamide + 2 H+ + 5,6,7,8-Tetrahydrofolate <-> N1-(5-Phospho-D-ribosyl)glycinamide + H2O + 5,10-Methenyltetrahydrofolate  (cytosol)
   Genes: SEVCU126_RS02380 or purN [WP_001831672.1]

18. dihydropteroate synthase, EC 2.5.1.15
   2-Amino-4-hydroxy-6-hydroxymethyl-7,8-dihydropteridine diphosphate + 4-Aminobenzoate -> Dihydropteroate + Diphosphate  (cytosol)
   Genes: 904342.3.1231.peg

19. alkaline phosphatase (Dihydroneopterin), EC 3.1.3.1
   7,8-dihydroneopterin 3-triphosphate(4-) + 3 H2O -> Dihydroneopterin + 2 H+ + 3 phosphate  (cytosol)
   Genes: uptA [WP_001831584.1] or SEVCU126_RS02165 or WP_002437984.1

20. dihydroneopterin aldolase, EC 4.1.2.25
   Dihydroneopterin -> 2-Amino-4-hydroxy-6-hydroxymethyl-7,8-dihydropteridine + glycolaldehyde  (cytosol)
   Genes: 904342.3.1230_7.peg

21. 2-amino-4-hydroxy-6-hydroxymethyldihydropteridine diphosphokinase, EC 2.7.6.3
   2-Amino-4-hydroxy-6-hydroxymethyl-7,8-dihydropteridine + ATP -> 2-Amino-4-hydroxy-6-hydroxymethyl-7,8-dihydropteridine diphosphate + AMP + H+  (cytosol)
   Genes: 904342.3.1229.peg

22. Meso-diaminopimelate D-dehydrogenase, EC 1.4.1.16
   meso-2,6-Diaminoheptanedioate + H2O + NADP+ <-> H+ + L-2-Amino-6-oxopimelate + NADPH + Ammonium  (cytosol)
   Genes: 904342.3.227.peg

23. Dihydroneopterin triphosphate pyrophosphatase, EC 3.6.1.-
   7,8-dihydroneopterin 3-triphosphate(4-) + H2O -> Dihydroneopterin monophosphate + H+ + Diphosphate  (cytosol)

24. Dihydroneopterin monophosphate dephosphorylase, EC 3.6.1.-
   Dihydroneopterin monophosphate + H2O -> Dihydroneopterin + phosphate  (cytosol)

25. 5-Formethyltetrahydrofolate Cyclo-Ligase, EC 6.3.3.2
   5-formyltetrahydrofolate(2-) + ATP -> ADP + 5,10-Methenyltetrahydrofolate + phosphate  (cytosol)
   Genes: SEVCU126_RS07365 or EQW00_RS06500 [WP_001831001.1]

26. GTP 7, 8-8, 9-Dihydrolase, EC 3.5.4.16
   GTP + H2O -> Formamidopyrimidine nucleoside triphosphate  (cytosol)
   Genes: SEVCU126_RS07860

27. Formamidopyrimidine Nucleoside Triphosphate 7, 8-8, 9-Dihydrolase, EC 3.5.4.16
   Formamidopyrimidine nucleoside triphosphate + H2O -> 2,5-Diaminopyrimidine nucleoside triphosphate + Formate + H+  (cytosol)
   Genes: SEVCU126_RS07860

28. GTP 7, 8-8, 9-Dihydrolase, EC 3.5.4.16
   2,5-Diaminopyrimidine nucleoside triphosphate -> 2,5-Diamino-6-(5-triphosphoryl-3,4-trihydroxy-2-oxopentyl)- amino-4-oxopyrimidine  (cytosol)
   Genes: SEVCU126_RS07860

29. 2-Amino-4-Hydroxy-6- (Erythro-1, 2, 3-Trihydroxypropyl) Dihydropteridine Triphosphate 7, 8-8, 9-Dihydrolase, EC 3.5.4.16
   7,8-dihydroneopterin 3-triphosphate(4-) + H2O -> 2,5-Diamino-6-(5-triphosphoryl-3,4-trihydroxy-2-oxopentyl)- amino-4-oxopyrimidine  (cytosol)
   Genes: SEVCU126_RS07860

Genes: SEVCU126_RS05655, WP_002446256.1, 904342.3.292.peg, 904342.3.293_22.peg, 904342.3.294_21.peg, uptA, SEVCU126_RS02165, WP_002437984.1, 904342.3.227.peg, SEVCU126_RS07000, 904342.3.844_12.peg, 904342.3.594_11_19.peg, 904342.3.1230_7.peg, WP_002485994.1, SEVCU126_RS05055, WP_002456189.1, 904342.3.1231.peg, purN, SEVCU126_RS02380, SEVCU126_RS08210, SEVCU126_RS07365, EQW00_RS06500, SEVCU126_RS03410, EQW00_RS05655, 904342.3.1229.peg, SEVCU126_RS06710, SEVCU126_RS02425, SEVCU126_RS07860

Subsystem: Folate metabolism